Ralstonia solanacearum GMI1000 SEED model (ModelSEED/ProjectNotebooks): Sialic Acid Metabolism
Organism: Ralstonia pseudosolanacearum GMI1000
4 reactions and 4 genes.

1. Acetyl-CoA:D-glucosamine-1-phosphate N-acetyltransferase, EC 2.3.1.157
   Acetyl-CoA + D-Glucosamine1-phosphate -> CoA + H+ + N-Acetyl-D-glucosamine1-phosphate  (cytosol)
   Genes: peg.177

2. UTP:N-acetyl-alpha-D-glucosamine-1-phosphate uridylyltransferase, EC 2.7.7.23
   UTP + N-Acetyl-D-glucosamine1-phosphate <-> PPi + UDP-N-acetylglucosamine  (cytosol)
   Genes: peg.177

3. UDP-N-acetyl-D-glucosamine 2-epimerase, EC 5.1.3.14
   UDP-N-acetylglucosamine <-> UDP-N-acetyl-D-mannosamine  (cytosol)
   Genes: (peg.3950) or (peg.4457)

4. D-Glucosamine 1-phosphate 1,6-phosphomutase, EC 5.4.2.10
   D-Glucosamine1-phosphate <-> D-Glucosamine phosphate  (cytosol)
   Genes: peg.1528